AGORA 1.03 Anaerostipes hadrus DSM 3319: Glutamate metabolism
Organism: Anaerostipes hadrus DSM 3319
6 reactions and 10 genes.

- D-Glutamate ⇌ L-glutamate(1-) in the cytosol. glutamate racemase (EC 5.1.1.3), encoded by 649757.3.peg.2011.
- ATP + L-glutamate(1-) + Ammonium → ADP + L-glutamine + H+ + phosphate in the cytosol. Glutamine Synthetase (EC 6.3.1.2), encoded by 649757.3.peg.1962 or 649757.3.peg.2341.
- 2 L-glutamate(1-) + NADP+ ⇌ 2-Oxoglutarate + L-glutamine + H+ + NADPH in the cytosol. L-Glutamate:NADP+ oxidoreductase (transaminating), encoded by (g.32259.CDS.2232 or g.32259.CDS.2663) and g.32259.CDS.2460.
- 4-Aminobutanoate + 2-Oxoglutarate → L-glutamate(1-) + Succinic semialdehyde in the cytosol. 4-aminobutyrate transaminase (EC 2.6.1.19), no gene assigned.
- L-glutamate(1-) + H2O + NADP+ ⇌ 2-Oxoglutarate + H+ + NADPH + Ammonium in the cytosol. glutamate dehydrogenase (NADP) (EC 1.4.1.13, 1.4.1.3, 1.4.1.4), encoded by 649757.3.peg.1896.
- 2-Oxoglutarate + L-glutamine + H+ + NADPH → 2 L-glutamate(1-) + NADP+ in the cytosol. glutamate synthase (NADPH) (EC 1.4.1.13), encoded by 649757.3.peg.2487 and (649757.3.peg.2261 or 649757.3.peg.2488).

Genes: 649757.3.peg.1962, 649757.3.peg.2341, 649757.3.peg.1896, g.32259.CDS.2232, g.32259.CDS.2663, g.32259.CDS.2460, 649757.3.peg.2011, 649757.3.peg.2487, 649757.3.peg.2261, 649757.3.peg.2488